One subsystem of Model Exported from COBRA Toolbox (emilpaulitz/PCM), a genome-scale metabolic model of an organism or community that the file does not name: 27 reactions and 11 genes.

- Homogentisate + [PR010401] Phytyl_diphosphate + 5.83112 prot_Q8VWJ1 => Diphosphate, Pyrophosphate + 2-Methyl-6-phytylquinol + CO2, carbon dioxide in the chloroplast. phytyl-diphosphate:homogentisate phytyltransferase (decarboxylating) (EC 2.5.1.115), encoded by At2g18950. Rhea 37975, 37976; KEGG R07500; MetaNetX MNXR145202. Imported from aragem model, gpr from Uniprot
- 2-Methyl-6-phytylquinol + S-Adenosylmethionine + 0.150496 prot_Q9LY74 => H+, proton + 2,3-Dimethyl-5-phytylquinol + Adenosylhomocysteine in the chloroplast. S-adenosyl-L-methionine:2-methyl-6-phytyl-1,4-benzoquinol C3-methyltransferase (EC 2.1.1.295), encoded by At3g63410. Rhea 37979, 37980; KEGG R07501; MetaNetX MNXR198492.
- 2 H+, proton + Chorismate + 2.85024 prot_Q9M9V6 => Isochorismate in the chloroplast. chorismate hydroxymutase (EC 5.4.4.2), encoded by At1g18870. Rhea 18985, 18986; KEGG R01717; MetaNetX MNXR100784.
- Isochorismate + 9.62747 prot_Q9M9V6 => 2 H+, proton + Chorismate in the chloroplast. chorismate hydroxymutase (reversible) (EC 5.4.4.2), encoded by At1g18870. Rhea 18985, 18986; KEGG R01717; MetaNetX MNXR100784.
- 2 H+, proton + Chorismate + 2.85887 prot_Q9S7H8 => Isochorismate in the chloroplast. chorismate hydroxymutase (EC 5.4.4.2), encoded by At1g74710. Rhea 18985, 18986; KEGG R01717; MetaNetX MNXR100784.
- Isochorismate + 9.65664 prot_Q9S7H8 => 2 H+, proton + Chorismate in the chloroplast. chorismate hydroxymutase (reversible) (EC 5.4.4.2), encoded by At1g74710. Rhea 18985, 18986; KEGG R01717; MetaNetX MNXR100784.
- NADH + H+, proton + Phylloquinone + 0.447474 prot_standard => Phylloquinol + NAD+ in the chloroplast. NADH:phylloquinone oxidoreductase (EC 1.6.5.2), no gene assigned. Rhea 74075, 74076; KEGG R03816; MetaNetX MNXR108448. Evidence and GPR from Uniprot or BRENDA
- H+, proton + Phylloquinol + Adenosylhomocysteine + 18.3403 prot_Q3ED65 => Demethylphylloquinol + S-Adenosylmethionine in the chloroplast. S-adenosyl-L-methionine:2-phytyl-1,4-naphthoquinol C-methyltransferase (reversible) (EC 2.1.1.329), encoded by At1g23360. Rhea 40551, 40552; KEGG R04994; MetaNetX MNXR109275.
- Demethylphylloquinol + S-Adenosylmethionine + 18.3403 prot_Q3ED65 => H+, proton + Phylloquinol + Adenosylhomocysteine in the chloroplast. S-adenosyl-L-methionine:2-phytyl-1,4-naphthoquinol C-methyltransferase (EC 2.1.1.329), encoded by At1g23360. Rhea 40551, 40552; KEGG R04994; MetaNetX MNXR109275.
- Adenosine 5-triphosphate + 3 H+, proton + 2-Succinylbenzoate + CoA + 6.56457 prot_Q8VYJ1 => Adenosine 5-monophosphate + Diphosphate, Pyrophosphate + 2-Succinylbenzoyl-CoA in the chloroplast. O-succinylbenzoate:CoA ligase (AMP-forming) (EC 6.2.1.26), encoded by At1g30520. Rhea 17009, 17010; KEGG R04030; MetaNetX MNXR146487. Imported from aragem model, gpr from Uniprot
- 2-Succinylbenzoyl-CoA + 0.447474 prot_standard => H2O, water + 1,4-Dihydroxy-2-naphthoyl-CoA in the chloroplast. 4-(2-carboxyphenyl)-4-oxobutanoyl-CoA dehydratase (cyclizing) (EC 4.1.3.36), no gene assigned. Rhea 26562, 26563; KEGG R07263; MetaNetX MNXR110946. Evidence and GPR from Uniprot or BRENDA
- H+, proton + 2,3-Dimethyl-5-phytylquinol + Adenosylhomocysteine + 0.194986 prot_Q9LY74 => 2-Methyl-6-phytylquinol + S-Adenosylmethionine in the chloroplast. S-adenosyl-L-methionine:2-methyl-6-phytyl-1,4-benzoquinol C3-methyltransferase (reversible) (EC 2.1.1.295), encoded by At3g63410. Rhea 37979, 37980; KEGG R07501; MetaNetX MNXR198492.
- 2-Methyl-6-phytylquinol + 0.625611 prot_Q94FY7 => delta-Tocopherol in the chloroplast. delta-tocopherol lyase (decyclizing) (EC 5.5.1.24), encoded by At4g32770. Rhea 37987, 37988; KEGG R07503; MetaNetX MNXR195590.
- delta-Tocopherol + 0.754851 prot_Q94FY7 => 2-Methyl-6-phytylquinol in the chloroplast. delta-tocopherol lyase (decyclizing) (reversible) (EC 5.5.1.24), encoded by At4g32770. Rhea 37987, 37988; KEGG R07503; MetaNetX MNXR195590.
- delta-Tocopherol + S-Adenosylmethionine + 352546 prot_Q9ZSK1 => H+, proton + beta-Tocopherol + Adenosylhomocysteine in the chloroplast. S-adenosyl-L-methionine:delta-tocopherol 5-O-methyltransferase (EC 2.1.1.95), encoded by At1g64970. Rhea 37991, 37992; KEGG R07504; MetaNetX MNXR188926. Imported from aragem model, gpr from Uniprot
- alpha-Ketoglutarate, 2-Oxoglutarate + 2 H+, proton + Isochorismate + 1056.57 prot_Q15KI9 => 2-Succinyl-5-enolpyruvyl-6-hydroxy-3-cyclohexene-1-carboxylate + CO2, carbon dioxide in the chloroplast. 2-succinyl-5-enolpyruvyl-6-hydroxy-3-cyclohexene-1-carboxylate synthase (EC 2.2.1.9), encoded by At1g68890/At1g68900. Rhea 25593, 25594; KEGG R08165; MetaNetX MNXR146404. Imported from aragem model, gpr from Uniprot
- 2-Succinyl-5-enolpyruvyl-6-hydroxy-3-cyclohexene-1-carboxylate + 0.316337 prot_Q15KI9 => Pyruvate + H+, proton + (1R,6R)-6-Hydroxy-2-succinylcyclohexa-2,4-diene-1-carboxylate in the chloroplast. 2-succinyl-6-hydroxy-2,4-cyclohexadiene-1-carboxylate synthase (EC 4.2.99.20), encoded by At1g68890/At1g68900. Rhea 25597, 25598; KEGG R08166; MetaNetX MNXR150168. Imported from aragem model, gpr from Uniprot
- H+, proton + 6-Geranylgeranyl-2,3-dimethylbenzene-1,4-diol + Adenosylhomocysteine + 0.136487 prot_Q9LY74 => 6-Geranylgeranyl-2-methylbenzene-1,4-diol + S-Adenosylmethionine in the chloroplast. S-adenosyl-L-methionine:6-geranylgeranyl-2-methylbenzene-1,4-diol C3-methyltransferase (reversible) (EC 2.1.1.295), encoded by At3g63410. Rhea 38007, 38008; KEGG R10710; MetaNetX MNXR114029.
- 6-Geranylgeranyl-2-methylbenzene-1,4-diol + S-Adenosylmethionine + 0.150496 prot_Q9LY74 => H+, proton + 6-Geranylgeranyl-2,3-dimethylbenzene-1,4-diol + Adenosylhomocysteine in the chloroplast. S-adenosyl-L-methionine:6-geranylgeranyl-2-methylbenzene-1,4-diol C3-methyltransferase (EC 2.1.1.295), encoded by At3g63410. Rhea 38007, 38008; KEGG R10710; MetaNetX MNXR114029.
- NADPH + H+, proton + 2-Phytyl-1,4-naphthoquinone + 1.78686 prot_Q8GXR9 => NADP+ + Demethylphylloquinol in the chloroplast. NADPH:demethylphylloquinone oxidoreductase (EC 1.6.5.12), encoded by At5g08740. Rhea 47744, 47745; KEGG R11061; MetaNetX MNXR114364.
- NADP+ + Demethylphylloquinol + 3.08091 prot_Q8GXR9 => NADPH + H+, proton + 2-Phytyl-1,4-naphthoquinone in the chloroplast. NADPH:demethylphylloquinone oxidoreductase (reversible) (EC 1.6.5.12), encoded by At5g08740. Rhea 47744, 47745; KEGG R11061; MetaNetX MNXR114364.
- gamma-Tocopherol + S-Adenosylmethionine + 3525.46 prot_Q9ZSK1 => H+, proton + alpha-Tocopherol + Adenosylhomocysteine in the chloroplast. S-adenosyl-L-methionine:gamma-tocopherol 5-O-methyltransferase (EC 2.1.1.95), encoded by At1g64970. Rhea 24012, 24013; KEGG R07236; MetaNetX MNXR146572. Imported from aragem model, gpr from Uniprot
- (1R,6R)-6-Hydroxy-2-succinylcyclohexa-2,4-diene-1-carboxylate + 0.433019 prot_Q15KI9 => H2O, water + 2-Succinylbenzoate in the chloroplast. (1R,6R)-6-hydroxy-2-succinylcyclohexa-2,4-diene-1-carboxylate hydrolyase (2-succinylbenzoate-forming) (EC 4.2.1.113), encoded by At1g68890/At1g68900. Rhea 10196, 10197; KEGG R04031; MetaNetX MNXR148517. Imported from aragem model, gpr from Uniprot
- 2,3-Dimethyl-5-phytylquinol + 0.506237 prot_Q94FY7 => gamma-Tocopherol in the chloroplast. gamma-tocopherol lyase (decyclizing) (EC 5.5.1.24), encoded by At4g32770. Rhea 37983, 37984; KEGG R07502; MetaNetX MNXR146509.
- gamma-Tocopherol + 0.677927 prot_Q94FY7 => 2,3-Dimethyl-5-phytylquinol in the chloroplast. gamma-tocopherol lyase (decyclizing) (reversible) (EC 5.5.1.24), encoded by At4g32770. Rhea 37983, 37984; KEGG R07502; MetaNetX MNXR146509.
- Geranylgeranyl_diphosphate + Homogentisate + 0.447474 prot_standard => Diphosphate, Pyrophosphate + 6-Geranylgeranyl-2-methylbenzene-1,4-diol + CO2, carbon dioxide in the chloroplast. geranylgeranyl-diphosphate:homogentisate geranylgeranyltransferase (EC 2.5.1.116), no gene assigned. Rhea 38003, 38004; KEGG R10708; MetaNetX MNXR114027. Imported from aragem model, gpr from Uniprot
- [PR010401] Phytyl_diphosphate + 2-Carboxy-1,4-naphthoquinone + 0.865382 prot_Q0WUA3 => Diphosphate, Pyrophosphate + 2-Phytyl-1,4-naphthoquinone + CO2, carbon dioxide in the chloroplast. phytyl-diphosphate:2-carboxy-1,4-naphthoquinone phytyltransferase (EC 2.5.1.130), encoded by At1g60600. Rhea 47740, 47741; KEGG R12255; MetaNetX MNXR121957. Evidence and GPR from Uniprot or BRENDA

Genes: At1g18870, At1g74710, At1g30520, At1g68890/At1g68900, At1g23360, At1g64970, At2g18950, At3g63410, At4g32770, At5g08740, At1g60600

Subsystem: Ubiquinone and other terpenoid-quinone biosynthesis